# 2-Oxocarboxylic acid metabolism - Paracoccus aestuarii
KEGG pathway paex01210
Organism: Paracoccus aestuarii (Prokaryotes > Bacteria > Alphaproteobacteria > Paracoccus)
Derived from the reference map by orthology, which does not show that the pathway is active here.
Class: Pathway map

[Valine/isoleucine biosynthesis, pyruvate => valine / 2-oxobutanoate => isoleucine (module M00019, complete in this genome)]
Step 1: Pyruvate => (S)-2-Acetolactate. (S)-2-Acetolactate + CO2 <=> 2 Pyruvate (R00226, EC 2.2.1.6). Catalysed by acetolactate synthase I/II/III large subunit: JHW48_12480, JHW48_13865; acetolactate synthase I/III small subunit: ilvN (JHW48_12485).
Step 2: (S)-2-Acetolactate <=> 3-Hydroxy-3-methyl-2-oxobutanoic acid (R05071, EC 1.1.1.86). Catalysed by ketol-acid reductoisomerase: ilvC (JHW48_02295).
Step 3: 3-Hydroxy-3-methyl-2-oxobutanoic acid => (R)-2,3-Dihydroxy-3-methylbutanoate. (R)-2,3-Dihydroxy-3-methylbutanoate + NADP+ <=> 3-Hydroxy-3-methyl-2-oxobutanoic acid + NADPH + H+ (R04440, EC 1.1.1.86). Catalysed by ketol-acid reductoisomerase: ilvC.
- Alternative to steps 2-3: (S)-2-Acetolactate => (R)-2,3-Dihydroxy-3-methylbutanoate. (R)-2,3-Dihydroxy-3-methylbutanoate + NADP+ <=> (S)-2-Acetolactate + NADPH + H+ (R04439, EC 1.1.1.86). Catalysed by ketol-acid reductoisomerase: ilvC.
Step 4: (R)-2,3-Dihydroxy-3-methylbutanoate => 3-Methyl-2-oxobutanoic acid. (R)-2,3-Dihydroxy-3-methylbutanoate <=> 3-Methyl-2-oxobutanoic acid + H2O (R04441, EC 4.2.1.9). Catalysed by dihydroxy-acid dehydratase: ilvD (JHW48_02275).
Step 5: 3-Methyl-2-oxobutanoic acid <=> L-Valine. L-Valine + 2-Oxoglutarate <=> 3-Methyl-2-oxobutanoic acid + L-Glutamate (R01214, EC 2.6.1.42). Catalysed by branched-chain amino acid aminotransferase: JHW48_01615.
Step 6: New starting compound: 2-Oxobutanoate => (S)-2-Aceto-2-hydroxybutanoate. Pyruvate + 2-Oxobutanoate <=> (S)-2-Aceto-2-hydroxybutanoate + CO2 (R08648, EC 2.2.1.6). Catalysed by acetolactate synthase I/II/III large subunit: JHW48_12480, JHW48_13865; acetolactate synthase I/III small subunit: ilvN.
Step 7: (S)-2-Aceto-2-hydroxybutanoate <=> (R)-3-Hydroxy-3-methyl-2-oxopentanoate (R05069, EC 1.1.1.86). Catalysed by ketol-acid reductoisomerase: ilvC.
Step 8: (R)-3-Hydroxy-3-methyl-2-oxopentanoate => (R)-2,3-Dihydroxy-3-methylpentanoate. (R)-2,3-Dihydroxy-3-methylpentanoate + NADP+ <=> (R)-3-Hydroxy-3-methyl-2-oxopentanoate + NADPH + H+ (R05068, EC 1.1.1.86). Catalysed by ketol-acid reductoisomerase: ilvC.
Step 9: (R)-2,3-Dihydroxy-3-methylpentanoate => (S)-3-Methyl-2-oxopentanoic acid. (R)-2,3-Dihydroxy-3-methylpentanoate <=> (S)-3-Methyl-2-oxopentanoic acid + H2O (R05070, EC 4.2.1.9). Catalysed by dihydroxy-acid dehydratase: ilvD.
Step 10: (S)-3-Methyl-2-oxopentanoic acid <=> L-Isoleucine. L-Isoleucine + 2-Oxoglutarate <=> (S)-3-Methyl-2-oxopentanoic acid + L-Glutamate (R02199, EC 2.6.1.42). Catalysed by branched-chain amino acid aminotransferase: JHW48_01615.

[Citrate cycle, first carbon oxidation, oxaloacetate => 2-oxoglutarate (module M00010, complete in this genome)]
Step 1: Oxaloacetate + Acetyl-CoA => Citrate. Citrate + CoA <=> Acetyl-CoA + H2O + Oxaloacetate (R00351, EC 2.3.3.1). Catalysed by citrate synthase: JHW48_02615.
Step 2: Citrate => Isocitrate. Citrate <=> cis-Aconitate + H2O (R01325, EC 4.2.1.3). Catalysed by aconitate hydratase: acnA (JHW48_05395). Then: Isocitrate <=> cis-Aconitate + H2O (R01900, EC 4.2.1.3). Catalysed by aconitate hydratase: acnA. Alternatively: Citrate <=> Isocitrate (R01324, EC 4.2.1.3). Catalysed by aconitate hydratase: acnA.
Step 3: Isocitrate => 2-Oxoglutarate. Isocitrate + NADP+ <=> Oxalosuccinate + NADPH + H+ (R01899, EC 1.1.1.42). Catalysed by isocitrate dehydrogenase: JHW48_03450. Then: Oxalosuccinate <=> 2-Oxoglutarate + CO2 (R00268, EC 1.1.1.42). Catalysed by isocitrate dehydrogenase: JHW48_03450. Alternatively: Isocitrate + NADP+ <=> 2-Oxoglutarate + CO2 + NADPH + H+ (R00267, EC 1.1.1.42). Catalysed by isocitrate dehydrogenase: JHW48_03450.

[Ornithine biosynthesis, glutamate => ornithine (module M00028, complete in this genome)]
Step 1: L-Glutamate => N-Acetyl-L-glutamate. Acetyl-CoA + L-Glutamate <=> CoA + N-Acetyl-L-glutamate (R00259, EC 2.3.1.1). Catalysed by glutamate N-acetyltransferase / amino-acid N-acetyltransferase: argJ (JHW48_05220).
Step 2: N-Acetyl-L-glutamate => N-Acetyl-L-glutamate 5-phosphate. ATP + N-Acetyl-L-glutamate <=> ADP + N-Acetyl-L-glutamate 5-phosphate (R02649, EC 2.7.2.8). Catalysed by acetylglutamate kinase: argB (JHW48_03675).
Step 3: N-Acetyl-L-glutamate 5-phosphate => N-Acetyl-L-glutamate 5-semialdehyde. N-Acetyl-L-glutamate 5-semialdehyde + Orthophosphate + NADP+ <=> N-Acetyl-L-glutamate 5-phosphate + NADPH + H+ (R03443, EC 1.2.1.38). Catalysed by N-acetyl-gamma-glutamyl-phosphate reductase: JHW48_00690, argC (JHW48_15425).
Step 4: N-Acetyl-L-glutamate 5-semialdehyde => N-Acetylornithine. N-Acetylornithine + 2-Oxoglutarate <=> N-Acetyl-L-glutamate 5-semialdehyde + L-Glutamate (R02283, EC 2.6.1.11). Catalysed by acetylornithine/N-succinyldiaminopimelate aminotransferase: JHW48_02970.
Step 5: N-Acetylornithine => L-Ornithine. N-Acetylornithine + H2O <=> Acetate + L-Ornithine (R00669, EC 3.5.1.16). Catalysed by acetylornithine deacetylase: argE (JHW48_11875). Alternatively: N-Acetylornithine + L-Glutamate <=> L-Ornithine + N-Acetyl-L-glutamate (R02282, EC 2.3.1.35). Catalysed by glutamate N-acetyltransferase / amino-acid N-acetyltransferase: argJ.

[Leucine biosynthesis, 2-oxoisovalerate => 2-oxoisocaproate (module M00432, complete in this genome)]
Step 1: 3-Methyl-2-oxobutanoic acid + Acetyl-CoA => alpha-Isopropylmalate. alpha-Isopropylmalate + CoA <=> Acetyl-CoA + 3-Methyl-2-oxobutanoic acid + H2O (R01213, EC 2.3.3.13). Catalysed by 2-isopropylmalate synthase: JHW48_02800.
Step 2: alpha-Isopropylmalate => (2R,3S)-3-Isopropylmalate. alpha-Isopropylmalate <=> 2-Isopropylmaleate + H2O (R03968, EC 4.2.1.33). Catalysed by 3-isopropylmalate/(R)-2-methylmalate dehydratase large subunit: leuC (JHW48_14370); 3-isopropylmalate/(R)-2-methylmalate dehydratase small subunit: leuD (JHW48_14380). Then: (2R,3S)-3-Isopropylmalate <=> 2-Isopropylmaleate + H2O (R04001, EC 4.2.1.33). Catalysed by 3-isopropylmalate/(R)-2-methylmalate dehydratase large subunit: leuC; 3-isopropylmalate/(R)-2-methylmalate dehydratase small subunit: leuD.
Step 3: (2R,3S)-3-Isopropylmalate => 4-Methyl-2-oxopentanoate. (2R,3S)-3-Isopropylmalate + NAD+ <=> (2S)-2-Isopropyl-3-oxosuccinate + NADH + H+ (R04426, EC 1.1.1.85). Catalysed by 3-isopropylmalate dehydrogenase: leuB (JHW48_00675), JHW48_10875. Then: 4-Methyl-2-oxopentanoate + CO2 <=> (2S)-2-Isopropyl-3-oxosuccinate (R01652). Non-enzymatic.

[Ectoine biosynthesis, aspartate => ectoine (module M00033, complete in this genome)]
Step 1: L-Aspartate => 4-Phospho-L-aspartate. ATP + L-Aspartate <=> ADP + 4-Phospho-L-aspartate (R00480, EC 2.7.2.4). Catalysed by aspartate kinase: JHW48_04305, JHW48_07475.
Step 2: 4-Phospho-L-aspartate => L-Aspartate 4-semialdehyde. L-Aspartate 4-semialdehyde + Orthophosphate + NADP+ <=> 4-Phospho-L-aspartate + NADPH + H+ (R02291, EC 1.2.1.11). Catalysed by aspartate-semialdehyde dehydrogenase: JHW48_00645.
Step 3: L-Aspartate 4-semialdehyde => L-2,4-Diaminobutanoate. L-Glutamate + L-Aspartate 4-semialdehyde <=> 2-Oxoglutarate + L-2,4-Diaminobutanoate (R06977, EC 2.6.1.76). Catalysed by diaminobutyrate-2-oxoglutarate transaminase: ectB (JHW48_07485).
Step 4: L-2,4-Diaminobutanoate => N(gamma)-Acetyldiaminobutyrate. L-2,4-Diaminobutanoate + Acetyl-CoA <=> N(gamma)-Acetyldiaminobutyrate + CoA (R06978, EC 2.3.1.178). Catalysed by L-2,4-diaminobutyric acid acetyltransferase: ectA (JHW48_07490).
Step 5: N(gamma)-Acetyldiaminobutyrate => Ectoine. N(gamma)-Acetyldiaminobutyrate <=> H2O + Ectoine (R06979, EC 4.2.1.108). Catalysed by L-ectoine synthase: JHW48_07480.

[Isoleucine biosynthesis, pyruvate => 2-oxobutanoate (module M00535, partly present)]
Step 1: Pyruvate => (R)-2-Methylmalate. Reaction R07399. No gene is listed for this step.
Step 2: (R)-2-Methylmalate => 2-Methylmaleate. (R)-2-Methylmalate <=> 2-Methylmaleate + H2O (R03896, EC 4.2.1.35). Catalysed by 3-isopropylmalate/(R)-2-methylmalate dehydratase large subunit: leuC; 3-isopropylmalate/(R)-2-methylmalate dehydratase small subunit: leuD.
Step 3: 2-Methylmaleate => D-erythro-3-Methylmalate. 2-Methylmaleate + H2O <=> D-erythro-3-Methylmalate (R03898, EC 4.2.1.35). Catalysed by 3-isopropylmalate/(R)-2-methylmalate dehydratase large subunit: leuC; 3-isopropylmalate/(R)-2-methylmalate dehydratase small subunit: leuD.
Step 4: D-erythro-3-Methylmalate => 2-Oxobutanoate. 2-Oxobutanoate + CO2 + NADH + H+ <=> D-erythro-3-Methylmalate + NAD+ (R00994, EC 1.1.1.85). Catalysed by 3-isopropylmalate dehydrogenase: leuB, JHW48_10875.

[Further reactions]
- Links 2-Oxoglutarate + L-Phenylalanine and L-Glutamate + Phenylpyruvate. L-Phenylalanine + 2-Oxoglutarate <=> Phenylpyruvate + L-Glutamate (R00694, EC 2.6.1.1). Catalysed by aspartate aminotransferase: JHW48_06790; aspartate aminotransferase: JHW48_13850.
- Links 2-Oxoglutarate + L-Tyrosine and L-Glutamate + 3-(4-Hydroxyphenyl)pyruvate. L-Tyrosine + 2-Oxoglutarate <=> 3-(4-Hydroxyphenyl)pyruvate + L-Glutamate (R00734, EC 2.6.1.1). Catalysed by aspartate aminotransferase: JHW48_06790; aspartate aminotransferase: JHW48_13850.
- 2-Oxoglutarate => Succinyl-CoA. 2-Oxoglutarate + CoA + NAD+ <=> Succinyl-CoA + CO2 + NADH + H+ (R08549, EC 1.2.1.105). Catalysed by 2-oxoglutarate dehydrogenase E1 component: JHW48_11015; dihydrolipoyl dehydrogenase: lpdA (JHW48_06445), lpdA (JHW48_11035), JHW48_17260; 2-oxoglutarate dehydrogenase E2 component (dihydrolipoamide succinyltransferase): odhB (JHW48_11020).
- 2-Oxoadipate => Glutaryl-CoA. 2-Oxoadipate + CoA + NAD+ <=> Glutaryl-CoA + CO2 + NADH + H+ (R01933, EC 1.2.1.-). Catalysed by dihydrolipoyl dehydrogenase: lpdA, JHW48_17260; 2-oxoglutarate dehydrogenase E2 component (dihydrolipoamide succinyltransferase): odhB.
- Pyruvate => Acetyl-CoA. Pyruvate + CoA + NAD+ <=> Acetyl-CoA + CO2 + NADH + H+ (R00209, EC 1.2.1.104). Catalysed by pyruvate dehydrogenase E1 component subunit alpha: pdhA (JHW48_12265); pyruvate dehydrogenase E1 component subunit beta: JHW48_12270; pyruvate dehydrogenase E1 component: JHW48_06000; dihydrolipoyl dehydrogenase: lpdA, JHW48_17260; pyruvate dehydrogenase E2 component (dihydrolipoyllysine-residue acetyltransferase): JHW48_12275.
- 3-Methyl-2-oxobutanoic acid => 2-Methylpropanoyl-CoA. 3-Methyl-2-oxobutanoic acid + CoA + NAD+ <=> 2-Methylpropanoyl-CoA + CO2 + NADH + H+ (R01210, EC 1.2.1.25). Catalysed by dihydrolipoyl dehydrogenase: lpdA, JHW48_17260.
- 2-Oxobutanoate <=> (S)-2-Aminobutanoate. (S)-2-Aminobutanoate + 2-Oxoglutarate <=> 2-Oxobutanoate + L-Glutamate (R10991, EC 2.6.1.42). Catalysed by branched-chain amino acid aminotransferase: JHW48_01615.
- (S)-3-Methyl-2-oxopentanoic acid => (S)-2-Methylbutanoyl-CoA. (S)-3-Methyl-2-oxopentanoic acid + CoA + NAD+ <=> (S)-2-Methylbutanoyl-CoA + CO2 + NADH + H+ (R03171, EC 1.2.1.25). Catalysed by dihydrolipoyl dehydrogenase: lpdA, JHW48_17260.
- Oxaloacetate <=> L-Aspartate. L-Aspartate + 2-Oxoglutarate <=> Oxaloacetate + L-Glutamate (R00355, EC 2.6.1.1). Catalysed by aspartate aminotransferase: JHW48_06790; aspartate aminotransferase: JHW48_13850.
- alpha-Isopropylmalate => (2R,3S)-3-Isopropylmalate. (2R,3S)-3-Isopropylmalate <=> alpha-Isopropylmalate (R10170, EC 4.2.1.33). Catalysed by 3-isopropylmalate/(R)-2-methylmalate dehydratase large subunit: leuC; 3-isopropylmalate/(R)-2-methylmalate dehydratase small subunit: leuD.
- (2R,3S)-3-Isopropylmalate => 4-Methyl-2-oxopentanoate. (2R,3S)-3-Isopropylmalate + NAD+ <=> 4-Methyl-2-oxopentanoate + CO2 + NADH + H+ (R10052, EC 1.1.1.85). Catalysed by 3-isopropylmalate dehydrogenase: leuB, JHW48_10875.
- 4-Methyl-2-oxopentanoate <=> L-Leucine. L-Leucine + 2-Oxoglutarate <=> 4-Methyl-2-oxopentanoate + L-Glutamate (R01090, EC 2.6.1.42). Catalysed by branched-chain amino acid aminotransferase: JHW48_01615.
- 4-Methyl-2-oxopentanoate => 3-Methylbutanoyl-CoA. 4-Methyl-2-oxopentanoate + CoA + NAD+ <=> 3-Methylbutanoyl-CoA + CO2 + NADH + H+ (R01651, EC 1.2.1.25). Catalysed by dihydrolipoyl dehydrogenase: lpdA, JHW48_17260.
- L-Alanine <=> Pyruvate. L-Alanine + Glyoxylate <=> Pyruvate + Glycine (R00369, EC 2.6.1.44). Catalysed by alanine-glyoxylate transaminase / serine-glyoxylate transaminase / serine-pyruvate transaminase: JHW48_13235.
- 2-(2'-Methylthio)ethylmalic acid <=> 3-(2'-Methylthio)ethylmalic acid (R08620, EC 4.2.1.170). Catalysed by 3-isopropylmalate/(R)-2-methylmalate dehydratase large subunit: leuC.
- Links 2-Oxo-5-methylthiopentanoic acid and Homomethionine. 2-Oxo-5-methylthiopentanoic acid + L-Amino acid <=> Homomethionine + 2-Oxo acid (R08622, EC 2.6.1.-). Catalysed by branched-chain amino acid aminotransferase: JHW48_01615.
- 2-(3'-Methylthio)propylmalic acid <=> 3-(3'-Methylthio)propylmalic acid (R08624, EC 4.2.1.170). Catalysed by 3-isopropylmalate/(R)-2-methylmalate dehydratase large subunit: leuC.
- Links 2-Oxo-6-methylthiohexanoic acid and Dihomomethionine. 2-Oxo-6-methylthiohexanoic acid + L-Amino acid <=> Dihomomethionine + 2-Oxo acid (R08626, EC 2.6.1.-). Catalysed by branched-chain amino acid aminotransferase: JHW48_01615.
- 2-(4'-Methylthio)butylmalic acid <=> 3-(4'-Methylthio)butylmalic acid (R08628, EC 4.2.1.170). Catalysed by 3-isopropylmalate/(R)-2-methylmalate dehydratase large subunit: leuC.
- 2-(5'-Methylthio)pentylmalic acid <=> 3-(5'-Methylthio)pentylmalic acid (R08634, EC 4.2.1.170). Catalysed by 3-isopropylmalate/(R)-2-methylmalate dehydratase large subunit: leuC.
- 2-(6'-Methylthio)hexylmalic acid <=> 3-(6'-Methylthio)hexylmalic acid (R08641, EC 4.2.1.170). Catalysed by 3-isopropylmalate/(R)-2-methylmalate dehydratase large subunit: leuC.
- 2-(7'-Methylthio)heptylmalic acid <=> 3-(7'-Methylthio)heptylmalic acid (R08645, EC 4.2.1.170). Catalysed by 3-isopropylmalate/(R)-2-methylmalate dehydratase large subunit: leuC.

[Modules complete in this genome]
- Valine/isoleucine biosynthesis, pyruvate => valine / 2-oxobutanoate => isoleucine (M00019)
- Ornithine biosynthesis, glutamate => ornithine (M00028)
- Ectoine biosynthesis, aspartate => ectoine (M00033)
- Citrate cycle, first carbon oxidation, oxaloacetate => 2-oxoglutarate (M00010)
- Citrate cycle, second carbon oxidation, 2-oxoglutarate => oxaloacetate (M00011)
- Leucine biosynthesis, 2-oxoisovalerate => 2-oxoisocaproate (M00432)
- Pyruvate oxidation, pyruvate => acetyl-CoA (M00307)
